Path2Models BMID000000141117: Dioxin degradation
Organism: Xanthomonas campestris pv. campestris (strain B100)
7 reactions and 4 genes.
The model assigns no subsystems; reactions are grouped by the KEGG pathway of their KEGG reaction, so a group may be only a fragment of its pathway. Arrows are two-way because the pipeline did not curate directions.

1. biphenyl,NADH2:oxygen oxidoreductase (2,3-hydroxylating), EC 1.14.12.18
   H(+) + NADH(2-) + biphenyl + dioxygen ⇌ (1S,2R)-3-phenylcyclohexa-3,5-diene-1,2-diol + NAD(+)  (intracellular)
   Genes: xccb100_1390

2. biphenyl,NADH:oxygen oxidoreductase (2,3-hydroxylating), EC 1.14.12.18
   H(+) + biphenyl + dioxygen + NADPH ⇌ (1S,2R)-3-phenylcyclohexa-3,5-diene-1,2-diol + NADP(+)  (intracellular)
   Genes: xccb100_1390

3. R05262, EC 1.14.12.18
   H(+) + dioxygen + NADPH + 4-chlorobiphenyl ⇌ NADP(+) + (1S,2R)-3-(4-chlorophenyl)cyclohexa-3,5-diene-1,2-diol  (intracellular)
   Genes: xccb100_1390

4. biphenyl,NADH:oxygen oxidoreductase (2,3-hydroxylating), EC 1.14.12.18
   H(+) + NADH(2-) + dioxygen + 4-chlorobiphenyl ⇌ (1S,2R)-3-(4-chlorophenyl)cyclohexa-3,5-diene-1,2-diol + NAD(+)  (intracellular)
   Genes: xccb100_1390

5. acetaldehyde:NAD+ oxidoreductase (CoA-acetylating), EC 1.2.1.10
   H(+) + NADH(2-) + acetyl-CoA(4-) ⇌ CoA + acetaldehyde + NAD(+)  (intracellular)
   Genes: MetaCyc_GHW4_2528_MONOMER or MetaCyc_GHW4_3107_MONOMER

6. 4-Oxalocrotonate carboxy-lyase, EC 4.1.1.77
   H(+) + (3E)-2-oxohex-3-enedioate ⇌ CO(2) + 2-Hydroxy-2,4-pentadienoate  (intracellular)

7. R02601, EC 4.2.1.-, 4.2.1.80
   H2O + 2-Hydroxy-2,4-pentadienoate ⇌ 4-hydroxy-2-oxopentanoate  (intracellular)
   Genes: xccb100_0162